Exchange and demand reactions in Homo sapiens
Subsystem of ecHuman-GEM-basic (HanhanXioyoge/ECOMAP), a genome-scale metabolic model of Homo sapiens. It holds 1601 reactions.

Boundary reactions, extracellular, both ways: Fatty Acid 9-Cis-Retinol; adrenic acid; eicosanoate; arachidonate; ATP; DPA; ceramide-1P pool; DHA; 1,2-diacylglycerol-LD-TAG pool; (4Z,7Z,10Z,13Z,16Z)-DPA; dihomo-gamma-linolenate; omega-3-arachidonic acid; elaidate; Ley Glycolipid; Leb Glycolipid; (S)-Glycerate; glycogenin; Glycogen, Structure 4 (Glycogenin-1,6-{2[1,4-Glc], [1,4-Glc]}); Glycogen, Structure 5 (Glycogenin-2[1,4-Glc]); palmitate; palmitolate; cerotic acid; histamine; margaric acid; lignocerate; (6Z,9Z)-octadecadienoic acid; gamma-linolenate; 2-lysolecithin pool; 1-acylglycerol-3P pool; nervonic acid; stearate; oleate; PC-LD pool; PE-LD pool; PG-CL pool; Phytanate; PS-LD pool; pentadecylic acid; retinyl-ester; stearidonic acid; TAG-VLDL pool; (6Z,9Z,12Z,15Z,18Z,21Z)-THA; (9Z,12Z,15Z,18Z,21Z)-TPA; (6Z,9Z,12Z,15Z,18Z)-TPA; (9Z,12Z,15Z,18Z)-TTA; EPA; myristic acid; cis-vaccenic acid; cholesterol-ester pool; cholest-5-ene-3beta,7alpha,24(S)-triol; cholest-5-ene-3beta,7alpha,25-triol; cholest-5-ene-3beta,7alpha,27-triol; 4-aminobutanal; 6-[(1S,2R)-1,2-dihydroxy-3-triphosphooxypropyl]-7,8-dihydropterin; CTP; dGMP; dGTP; glycerone; DHAP; dTMP; dTTP; FAD; formaldehyde; glucose-1-phosphate; isomaltose; 3-keto-beta-D-galactose; lactose-6-phosphate; 3-ketolactose; gamma-glutamyl-beta-cyanoalanine; uroporphyrinogen I; coproporphyrinogen I; gamma-glutamyl-3-aminopropiononitrile; GM2; GM1; PRPP; UDP-glucose; prostaglandin H2; prostaglandin I2; CDP; dTDP; L-3-cyanoalanine; antichymotrypsin; antitrypsin; apoA1; fibrinogen; haptoglobin; plasminogen; prothrombin; MAM00186e; chitobiose; Chenodeoxycholate; taurolithocholate; glycolithocholate; tauroursodeoxycholate; glycoursodeoxycholate; sulfochenodeoxycholate; glutathionyl-leukotriene C4; S-glutathionyl-2-4-dinitrobenzene; S-glutathionyl-ethacrynic acid; lithocholate; ursodeoxycholate; sulfoglycolithocholate; sulfotaurolithocholate; reverse triiodthyronine; prostaglandin A1; prostaglandin A2; prostaglandin B1; prostaglandin B2; prostaglandin C1; prostaglandin C2; prostaglandin D1; prostaglandin D3; prostaglandin E3; prostaglandin F1alpha; prostaglandin F2beta; prostaglandin G2; malonyl-CoA; eicosanoyl-CoA; CoA; 3-oxodocosanoyl-CoA; spermine monoaldehyde; spermidine monoaldehyde 2; spermidine dialdehyde; hypothiocyanite; spermidine monoaldehyde 1; maltopentaose; beta-casomorphin; beta-casomorphin (1-6); neocasomorphin; neocasomorphin (1-5); apelin-13; apelin-(1-12); maltoheptaose; maltononaose; Cyanosulfurous Acid Anion; Cyanate; 2,3-cyclic-UMP; 3-UMP; kinetensin; kinetensin 1-7; kinetensin 1-8; neuromedin N; neuromedin N(1-4); kinetensin 1-3; kinetensin 4-8; N-acetyl-seryl-aspartyl-lysyl-proline; N-acetyl-seryl-aspartate; lysyl-proline; hypochlorite; nitryl-chloride.
Boundary reactions, extracellular, both ways: gamma-CEHC-glucuronide; gamma-carboxyethyl-hydroxychroman; UDP-galactose; ceramide pool; D-galactosyl-N-acylsphingosine; alloxan; alpha-CEHC-glucuronide; 3-carboxy-alpha-chromanol; hepoxilin A3; 3-Hydroxy Butyryl Carnitine; 3-Hydroxydodecanoylcarnitine; 3-Hydroxydecanoylcarnitine; 3-Hydroxyhexadecenoylcarnitine; 3-Hydroxyhexadecanoylcarnitine; 3-Hydroxy-Isovaleryl Carnitine; 3-Hydroxyoctadecadienoylcarnitine; 3-Hydroxyoctadecanoyl Carnitine; 3-Hydroxy-Tetradecanoyl Carnitine; 3-Hydroxy Tetradecenoyl-7-Carnitine; 3-Hydroxy Trans7,10-Hexadecadienoyl Carnitine; 3-Hydroxy Trans5,8Tetradecadienoyl Carnitine; Decanoyl Carnitine; Sebacoyl Carnitine; Dodecanedioyl Carnitine; Hexadecanedioic Acid Mono-L-Carnitine Ester; Malonyl Carnitine; O-butanoylcarnitine; Succinyl Carnitine; Tiglyl Carnitine; Glutaryl Carnitine; Hexanoyl Carnitine; Adipoyl Carnitine; L-octanoylcarnitine; Suberyl Carnitine; Lauroyl Carnitine; cis-erucic acid; behenic acid; Docosanedioicacid; Isovaleryl Carnitine; Tetradecadienoyl Carnitine; benzo[a]pyrene; naphthalene; aflatoxin B1; trichloroethene; bromobenzene; 7,12-dimethylbenz[a]anthracene; 4-(n-nitrosomethylamino)-1-(3-pyridyl)-1-butanone; 1-nitronaphthalene; 1,1-dichloroethylene; 1,2-dibromoethane; trans-4-hydroxy-L-proline; cobamide-coenzyme; D-alanyl-D-alanine; Beta-Glucans; carnosine; 3alpha,12alpha-dihydroxy-5beta-cholanate; Beta Glucan-Glycocholate Complex; Beta Glucan-Taurocholic Acid Complex; Beta Glucan-Taurodeoxycholic Acid Complex; Glycyl-Glycine; Glycylsarcosine; Gums; Guar Gum-Deoxyxholic Acid Complex; Guar Gum-Glycocholate Complex; Guar Gum-Taurocholic Acid Complex; Leucyl-Glycine; Leucylleucine; Pectin; Pectin-Deoxycholic Acid Complex; Pectin-Glycocholate Complex; Pectin-Taurocholic Acid Complex; Psyllium; Psillium-Glycocholic Acid Complex; Psyllium-Taurocholic Acid Complex; Psyllium-Taurodeoxycholic Acid Complex; S-Sulfo-L-Cysteine; taurodeoxycholate; cysteamine; dephospho-CoA; FMN; hypotaurine; phosphopantetheine; pantetheine; ubiquinone; ubiquinol; 4-hydroxyphenylpyruvate; 3-methyl-2-oxobutyrate; 2-oxo-3-methylvalerate; 4-methyl-2-oxopentanoate; 5-methylthioadenosine; TAG-extraction; chylomicron; 5-oxoproline; SAH; AICAR; anthranilate; N-carbamoyl-L-aspartate; SMCFA-blood-pool; NEFA blood pool in; glucose; linoleate; linolenate; phytanic acid; histidine; isoleucine; leucine; lysine; methionine; phenylalanine; threonine; tryptophan; valine; H2O; O2; VLDL; HDL; LDL; chylomicron remnant; VLDL remnant; HDL remnant; LDL remnant; NEFA blood pool out; CO2; alanine; asparagine; glutamine; tyrosine; cysteine; arginine; glycine; proline; serine; aspartate; glutamate; Pi; NH3; sulfate; urate; Fe2+; Na+; HCO3-; H+; zinc; K+; Ca2+; choline; ethanolamine; glycerol; acetate; ornithine.
Boundary reactions, extracellular, both ways: sulfite; phospholipids extracellular pool; methylimidazoleacetic acid; 4-aminobutyrate; dopamine; noradrenaline; 5-hydroxy-L-tryptophan; adrenaline; Fe3+; D-aspartate; D-alanine; ethanol; 5-formyl-THF; PNP; lactose; H2S; 1-methylnicotinamide; thiamin-P; thiamin-PPP; heme; dihydroneopterin; biotin; biocytin; heparan sulfate proteoglycan; keratan sulfate I; keratan sulfate I, degradation product 1; keratan sulfate II (core 2-linked); keratan sulfate II (core 4-linked); chondroitin sulfate A (GalNAc4S-GlcA) proteoglycan; chondroitin sulfate B - dermatan sulfate (IdoA2S-GalNAc4S) proteoglycan; chondroitin sulfate C (GalNAc6S-GlcA) proteoglycan; chondroitin sulfate D (GlcNAc6S-GlcA2S) proteoglycan; chondroitin sulfate E (GalNAc4,6diS-GlcA) proteoglycan; hyaluronate; hyaluronan biosynthesis, precursor 1; de-Fuc form of; PA6; n2m2nmasn; sialyl-Tn antigen; disialyl-T antigen; estradiol-17beta 3-glucuronide; LPL; sarcosine; acetoacetate; pyruvate; (R)-3-hydroxybutanoate; L-lactate; D-lactate; mannose; xylitol; fructose; galactose; ADP-ribose; nicotinate; riboflavin; pyridoxine; pantothenate; folate; retinol; iodide; nitrite; chloride; alpha-tocopherol; alpha-tocotrienol; gamma-tocopherol; gamma-tocotrienol; ITP; dITP; ascorbate; thiamin; hydrogen-cyanide; homoserine; lepidimoide; leukotriene F4; malonate; oxalate; chitin-component; lipoic acid; glucosamine; selenate; 2-acetyl-1-alkyl-sn-glycero-3-phosphocholine; 1-organyl-2-lyso-sn-glycero-3-phosphocholine; citrulline; apoC-lys; D-xylose; glycophosphatidylinositol-(GPI)-anchored-protein-precursor; 10-formyl-THF; 10-formyl-THF-glu(5); 10-formyl-THF-glu(6); 10-formyl-THF-glu(7); fatty acid pool; 13-cis-retinoyl-glucuronide; 24R,25-dihyoxyvitamin D2; (24R)-24,25-dihydroxycalciol; 4-nitrocatechol; 25-hydroxyvitamin D2; calcidiol; 2-hydroxybutyrate; 2-methylcitrate; 3,4-dihydroxyphenylethyleneglycol; L-dopa; cGMP; L-3-amino-isobutanoate; D-3-amino-isobutanoate; 4-hydroxy-debrisoquine; 4-hydroxyphenylacetate; isocaproic-aldehyde; 4-hydroxy-tolbutamide; 4-nitrophenyl-sulfate; 4-pyridoxate; 5-alpha-dihydrotestosterone; 5alpha-dihydrotestosterone-glucuronide; 5alpha-dihydrotestosterone-sulfate; pentaglutamyl-folate(DHF); 5-hydroxy-omeprazole; 5-methyl-THF; pentaglutamyl-folate(THF); hexaglutamyl-folate(DHF); 6beta-hydroxytestosterone; hexaglutamyl-folate(THF); heptaglutamyl-folate(DHF); heptaglutamyl-folate(THF); L-arabitol; acetaldehyde; acetone; type III A glycolipid; type; N-acetylglucosamine; acetylcholine; sialyl(1,3)-sialyl(2,6)-galactosylgloboside; sialyl(2,3)-sialyl(2,6)-galactosylgloboside; 3,8-LD1; disialylgalactosylgloboside; VI3NeuAc-nLc6Cer; adenine; adenosine; ADP; ADP-ribose-2-phosphate; etiocholan-3alpha-ol-17-one 3-glucuronide; 1-alkyl-2-lysoglycerol-3-phosphocholine; AKG; beta-alanine; aldosterone; AMP; androsterone; androsterone-glucuronide; antipyrine; alpha-pinene-oxide; (+)-alpha-pinene; 20alpha-hydroxy-4-pregnen-3-one.
Boundary reactions, extracellular, both ways: aquacob(III)alamin; L-arabinose; bilirubin-bisglucuronoside; bilirubin-monoglucuronoside; bilirubin; cAMP; beta-carotene; (-)-trans-carveol; cys-gly; cholate; glycocholate; taurocholate; glycochenodeoxycholate; taurochenodeoxycholate; cholesterol; citrate; CMP; CO; coumarin; creatine; cytosine; L-carnitine; cortisol; corticosterone; cytidine; deoxycytidine; deoxyadenosine; debrisoquin; deoxyguanosine; dehydroascorbic acid; dehydroepiandrosterone sulfate; dihydrofolate; digalactosylceramidesulfate; deoxyinosine; edaravone; 2,6-dimethylheptanoyl-carnitine; dopamine-3-O-sulfate; deoxyribose; deoxyuridine; aflatoxin B1-exo-8,9-epoxide; ebastine; hydroxylated-ebastine; estradiol-17beta; 16-glucuronide-estriol; estrone-glucuronide; estrone 3-sulfate; formate; III3Fuc-nLc6Cer; glycolipid; fucacgalfucgalacglcgalgluside heparan sulfate; IV3NeuAc,III3Fuc-nLc4Cer; IV3Neu5Ac,III4Fuc-Lc4Cer; fucfuc132galacglcgal14acglcgalgluside heparan sulfate; fucfucfucgalacglc13galacglcgal14acglcgalgluside heparan sulfate; fucfucfucgalacglcgal14acglcgalgluside heparan sulfate; lacto-N-fucopentaosyl-III-ceramide; fucgalfucgalacglcgalgluside heparan sulfate; fucosyl-galactosylgloboside; 6-deoxy-L-galactose; gal-glcnac-gal-globoside; galfuc12gal14acglcgalgluside heparan sulfate; galfucgalacglcgal14acglcgalgluside heparan sulfate; galgalfucfucgalacglcgalacglcgal14acglcgalgluside heparan sulfate; galgalgalthcrm heparan sulfate; globoside; GD1beta; (5-L-glutamyl)-L-amino acid; GD1c; GDP; betaine; glycerate; GMP; GP1c; GP1calpha; GQ1b; GQ1balpha; guanosine; GT1a; GSSG; GSH; GTP; guanine; H2O2; 4-hydroxy-17beta-estradiol; umbelliferone; 6-hydroxypaclitaxel; hypoxanthine; IDP; IMP; inositol; inosine; cystine; leukotriene A4; leukotriene B4; leukotriene C4; LTD4; leukotriene E4; limonene; maltose; maltotriose; methanol; L-metanephrine; 3-mercaptolactate-cysteine-disulfide; methylglyoxal; NAD+; NADP+; nicotinamide; nifedipine; hydroxy-nifedipine; NO; norepinephrine sulfate; O2-; 9-O-acetylated-GD3; 9-O-acetylated-GT3; hydroxide; omeprazole; (1R,2S)-naphthalene 1,2-oxide; [protein]-L-lysine; perillyl alcohol; phenylacetylglutamine; phylloquinone; progesterone; D-proline; prostaglandin D2; prostaglandin E1; prostaglandin E2; prostaglandin F2alpha; pyridoxamine; pyridoxal; ribitol; retinoate; retinoyl-glucuronide; ribose; D-serine; (S)-3-sulfolactate; sphingosylphosphorylcholine; sphinganine-1-phosphate; sphingosine-1-phosphate; serotonin; starch structure 1; starch structure 2; succinate; sucrose; D-tagatose; taurine; paclitaxel; thiocyanate; THF; thymine; thymidine.
Boundary reactions, extracellular, both ways: thyroxine; tolbutamide; trehalose; triiodothyronine; 3,5,3-triiodothyronine-4-sulfate; testosterone; testosterone glucuronide; testosterone sulfate; thiosulfate; thromboxane A2; tyramine-O-sulfate; UDP; UMP; uracil; urea; uridine; UTP; vitamin D2; vitamin D3; 12-hydroxydodecanoic acid; 14-hydroxytetradecanoic acid; 16-hydroxyhexadecanoic acid; 19-hydroxytestosterone; galactosylglycerol; maltodecaose; phenylacetylglycine; XTP; itaconate; estriol; etiocholanolone; D-ornithine; D-arginine; ADP-glucose; ADP-mannose; D-ribulose; creatinine; glucose-1,6-bisphosphate; hyodeoxycholate; glycodeoxycholate; L-iduronic acid; 4-nitrophenyl-phosphate; 5-L-gamma-glutamyl; agmatine; D-glucitol; G00022; G00032; G00086; N-acetyl-D-mannosamine; orotate; pyridoxal-phosphate; spermine dialdehyde; xanthurenate; homovanillate; G00040; G00079; G00082; G00083; V3(NeuAc)2-Gb5Cer; n5m2masn; coproporphyrin I; coproporphyrin; gpi_sig; dgpi_prot heparan sulfate; dem2emgacpail_prot heparan sulfate; glcnac-alpha-1,4-core 2; 3-deoxy-D-glycero-D-galacto-2-nonulosonic acid; eumelanin; core 5; core 7; core 8; mem2emgacpail_prot heparan sulfate; 4-hydroxyretinoic acid; m3gacpail_prot heparan sulfate; spermine; dolichol; glycogen; albumin; propanoate; butyrate; valeric acid; hexanoic acid; heptylic acid; octanoic acid; nonanoic acid; decanoic acid; undecylic acid; 2-phospho-D-glycerate; 5-hydroxyindoleacetate; 3-ureidopropionate; phosphocholine; L-cystathionine; dCMP; dimethylglycine; ethanolamine-phosphate; sn-glycerol-3-PC; glyceraldehyde; guanidinoacetate; homocysteine; isocitrate; 4-hydroxy-2-quinolinecarboxylic acid; L-2-aminoadipate; kynurenine; PEP; quinolinate; xanthosine-5-phosphate; xanthosine; 3-phospho-D-glycerate; 3-hydroxyanthranilate; UDP-glucuronate; 3-hydroxy-L-kynurenine; nicotinate ribonucleotide; orotidine-5-phosphate; sn-glycerol-3-phosphate; argininosuccinate; O-acetylcarnitine; O-propanoylcarnitine; (6Z,9Z)-octadecadienoylcarnitine; octadecenoylcarnitine(5); stearoylcarnitine; L-palmitoylcarnitine; palmitoleoyl-carnitine; 3-Methyl-Thio-Propionate; biomass; 20-hydroxy-arachidonate; chenodiol; LacCer pool; steroids; xenobiotics; arachidonate derivatives; 1,2-diacylglycerol-LD-PC pool; N-formyl-L-glutamate; alpha-muricholic acid; beta-muricholic acid; dehydrocholic acid; tauro-alpha-muricholic acid; omega-muricholic acid; taurohyocholic acid; glycohyocholic acid; glycohyodeoxycholic acid; glycodehydrocholic acid; hyocholic acid; tauro-omega-muricholic acid; tauro-beta-muricholic acid; taurodehydrocholic acid; tauro-hyodeoxycholic acid; 8,9-EET; 12(S)-HPETE; 15(S)-HPETE; 15-Keto-Prostaglandin; 21-hydroxypregnenolone.
Boundary reactions, extracellular, both ways: 2-oxoadipate; 4-hydroxyphenyllactate; 3-hydroxyisobutyrate; hydracrylate; 3-(3-Hydroxy-Phenyl)Propionate Hydroxy Derivative Glucuronide; 3-Methylhistidine; 3-ureidoisobutyrate; 4-acetamidobutanoate; gamma-butyrobetaine; dihydrothymine; 5,6-Dihydrouracil; 5(S)-HPETE; provitamin D3; Acetyl-Glycine; Acetyl-L-Lysine; N-acetylornithine; Acetyl-Threonine; Adipic Acid; 2-Hydroxyadipic Acid; SAM; 19-Hydroxyandrost-4-Ene-3,17-Dione; biliverdin; (S)-2-aminobutanoate; N-acetylmethionine; 13(S)-HPODE; 5(S)-HETE; prostaglandin J2; lipoxin A4; lipoxin B4; anandamide; 5,6-EET; 11,12-EET; 14,15-EET; 9(10)-EpOME; 12(13)-EpOME; 6-oxo-prostaglandin F1alpha; 5beta-cholestane-3alpha,7alpha,12alpha,24s,25-pentol; 8-Dehydrocholesterol; N-acetyl-L-alanine; N-acetyl-L-asparagine; beta-hydroxy-beta-methylbutyrate; 3-O-methyldopa; 6-trans-LTB4; 15(S)-HETrE; Cis,Cis-11,14-Eicosadienoic Acid; 15-deoxy-PGD2; androsterone sulfate; 5,12,20-TriHETE; 15(S)-HEPE; leukotriene B5; 14,15-DiHETE; cortisone; Dodecanedioic Acid; (9E)-octadecenoylcarnitine; N-formimino-L-glutamate; methylmalonate; Hexadecanediocacid; homogentisate; homocarnosine; Homocitrulline; hexanoyl-CoA; 20-COOH-LTB4; 20-OH-LTB4; linoleic-carnitine; L-pipecolate; lathosterol; (R)-mevalonate; inositol-1-phosphate; N-acetyl-L-aspartate; N-(omega)-hydroxyarginine; 1-Arachidonoylglycerophosphoinositol; 1-Palmitoylglycerophosphoinositol; 1-Stearoylglycerophosphoinositol; 2-Linoleoylglycerophosphocholine; 2-Oleoylglycerophosphocholine; 2-Stearoylglycerophosphocholine; 1-Arachidonoyl-Glycero-3-Phosphocholine; 1-Docosahexaenoylglycerophosphocholine; 1-Eicosadienoylglycerophosphocholine (Delta 11,14); 1-Eicosatrienoylglycerophosphocholine (Delta 11, 14, 17); 1-Heptadecanoylglycerophosphocholine; 1-Linoleoylglycerophosphocholine (Delta 9,12); 1-Myristoylglycerophosphocholine; 1-Pentadecanoylglycerophosphocholine, Sn1-Lpc (15:0); 1-Octadeca-Trienoylglycerophosphocholine, Sn1-Lpc (18:3, Delta 9, 12, 15); 1-Octadeca-Trienoylglycerophosphocholine, Sn1-Lpc (18:3, Delta 6, 9, 12); 1-Nonadecanoylglycerophosphocholine, Sn1-Lpc (19:0); 1-Eicosenoylglycerophosphocholine (Delta 11) ,Sn1-Lpc (20:1); 1-Dihomo-Linolenoylglycerophosphocholine (20:3, Delta 8, 11, 14), Lysopc A C20:3; 1-Eicosatetraenoylglycerophosphocholine (Delta 8, 11, 14, 17), Sn1-Lpc (20:4); 1-Eicosapentenoylglycerophosphocholine (Delta 5, 8, 11, 14, 17), Sn1-Lpc (20:5); 1-Docosatetraenoylglycerophosphocholine (Delta 7, 10, 13, 16), Sn1-Lpc (22:4); 1-Docosapentenoylglycerophosphocholine (Delta 7, 10, 13, 16, 19), Sn1-Lpc (22:5)-W3; 1-Docosapentenoylglycerophosphocholine (Delta 4, 7, 10, 13, 16), Sn1-Lpc (22:5)-W6; 1-Docosahexenoylglycerophosphocholine (Delta 4, 7, 10, 13, 16, 19), Sn1-Lpc (22:6); 1-Lignocericylglycerophosphocholine (24:0), Lysopc A C24; 1-Oleoylglycerophosphocholine (Delta 9); 1-Palmitoylglycerophosphocholine; 1-Palmitoleoylglycerophosphocholine (Delta 9); 1-Stearoylglycerophosphocholine; L-hydroxylysine; 1-Didecanoylglycerophosphoethanolamine (C12:0 Pe); 1-Tridecanoylglycerophosphoethanolamine (C13:0 Pe); 1-Myristoylglycerophosphoethanolamine (C14:0 Pe); 1-Pentadecanoylglycerophosphoethanolamine (C15:0 Pe); 1-Hexadecenoylglycerophosphoethanolamine (C16:1 Pe, Delta 9); 1-Heptadecanoylglycerophosphoethanolamine (C17:0 Pe); 1-Eicosatrienoylglycerophosphoethanolamine (Delta 11, 14, 17), Lpe (20:3); 1-Docosahexenoylglyceroethanolamine (Delta 4, 7, 10, 13, 16, 19), Lpe (22:6); 2-Linoleoylglycerophosphoethanolamine; 1-Arachidonoyl-Sn-Glycero-3-Phosphoethanolamine; 1-Dihomo-Linolenoylglycerophosphoethanolamine (20:3, Delta 8, 11, 14); 1-Linoleoylglycerophosphoethanolamine (Delta 9,12); 1-Oleoylglycerophosphoethanolamine (Delta 9); 1-Palmitoylglycerophosphoethanolamine; 1-Stearoylglycerophosphoethanolamine; saccharopine; Sebacicacid; Sm (D18:0/24:1), Sphingomyelin; Sm (D18:1/14:0), Sphingomyelin; Sm (D18:1/15:0), Sphingomyelin; Sm (D18:1/16:0), Sphingomyelin; Sm (D18:1/16:1), Sphingomyelin; Sm (D18:1/17:0), Sphingomyelin; Sm (D18:1/18:0), Sphingomyelin; Sm (D18:1/18:1), Sphingomyelin; Sm (D18:1/20:0), Sphingomyelin; Sm (D18:1/20:1), Sphingomyelin; Sm (D18:1/21:0), Sphingomyelin; Sm (D18:1/22:0), Sphingomyelin; Sm (D18:1/22:1), Sphingomyelin; Sm (D18:1/23:0), Sphingomyelin; Sm (D18:0/24:0), Sphingomyelin; Sm (D18:0/25:0), Sphingomyelin; Suberic Acid; Cia-5,8, Tetradecadienoic Acid; threonate; N6,N6,N6-trimethyl-L-lysine; tetradecenoylcarnitine(5); thromboxane B2; urocanate; 10-HETE; 1-Vaccenoyl-Cholesterol, Cholesterol-Ester (18:1, Delta 11); 1-Linoleoyl-Cholesterol, Cholesterol-Ester (18:2, Delta 9, 12); 1-Gamma-Linolenoyl-Cholesterol, Cholesterol-Ester (18:3, Delta 6, 9, 12); Cholesteryl Arachidonate, Cholesterol-Ester (20:4, Delta 5,8,11,14); 1-Timnodnoyl-Cholesterol, Cholesterol-Ester (20:5, Delta 5,8,11,14,17); Cholesteryl Docosahexanoate, Cholesterol-Ester (22:6, Delta 4,7,10,13,16,19); Acetyl Isoleucine (Chemspider Id: 9964364); N-Acetylleucine.
Boundary reactions, extracellular, both ways: Acetylhomoserine; Phenylacetylglycine_phacgly; 3-(3-Hydroxy-Phenyl)Propionate; 3-methoxytyramine; 5-aminolevulinate; D-Arabitol; N-acetyl-L-glutamate; allantoin; cis-gondoic acid; lauric acid; Glycerol 2-Phosphate; glycolate; L-cysteate; OAA; phenylacetate; Phenyllactate; 3-phosphoserine; (9E)-tetradecenoic acid; 3-Hydroxycinnamic Acid; 3-Hydroxyphenylpropionic Acid (3-Hppa); hippurate; benzoate; P-Cresol; P-Cresol Sulfate; normetanephrine; 16alpha-hydroxyestrone; retinal; maltotetraose; L-Prolinylglycine; dihydrobiopterin; tetrahydrobiopterin; Alanyl-Arginyl-Cysteine; Alanyl-Arginyl-Glycine; Alanyl-Asparaginyl-Leucine; Alanyl-Glycyl-Lysine; Alanyl-Histidyl-Alanine; Alanyl-Lysine-Threonine; Arginyl-Alanyl-Alanine; Arginyl-Alanine-Phenylalanine; Arginyl-Alanyl-Threonine; Arginyl-Arginine; Arginyl-Arginyl-Lysine; Arginyl-Arginyl-Metheonine; Arginyl-Cystinyl-Glycine; Arginyl-Cystinyl-Serine; Arginyl-Glutamyl-Glutamate; Arginyl-Glutamyl-Proline; Arginyl-Glycyl-Glycine; Arginyl-Histidyl-Threonine; Arginyl-Leucyl-Phenylalanine; Arginyl-Lysyl-Aspartate; Arginyl-Phenylalanine-Arginine; Arginyl-Prolyl-Methionine; Arginyl-Prolyl-Threonine; Arginyl-Seryl-Serine; Arginyl-Tyrosyl-Valine; Arginyl-Valyl-Cysteine; Arginyl-Valyl-Tryptophan; Asparaginyl-Asparaginyl-Arginine; Asparaginyl-Cysteinyl-Cysteine; Asparaginyl-Methionyl-Proline; Asparaginyl-Phenylalanyl-Aspartate; Asparaginyl-Phenylalanyl-Cysteine; Asparaginyl-Tyrosyl-Glycine; Asparaginyl-Tyrosyl-Phenylalanine; Asparaginyl-Tyrosyl-Threonine; Asparaginyl-Alanyl-Arginine; Aspartyl-Asparaginyl-Glutamate; Aspartyl-Glutamate; Aspartyl-Glutamyl-Proline; Aspartyl-Glutamyl-Tryptophan; Aspartyl-Histidyl-Cysteine; Aspartyl-Histidyl-Proline; Aspartyl-Lysyl-Glutamate; Aspartyl-Lysyl-Histidine; Aspartyl-Methionyl-Aspartate; Aspartyl-Prolyl-Lysine; Aspartyl-Valyl-Asparagine; Cystyl-Asparaginyl-Methionine; Cystyl-Aspartyl-Phenylalanine; Cystyl-Cysteine; Cystyl-Glutaminyl-Methionine; Cystyl-Glutamyl-Histidine; Cystyl-Glutamyl-Tryptophan; Cystyl-Leucyl-Threonine; Cystyl-Seryl-Methionine; Cystyl-Tyrosyl-Asparagine; Glutaminyl-Asparaginyl-Glutamine; Glutaminyl-Histidyl-Histidine; Glutaminyl-Histidyl-Lysine; Glutaminyl-Lysyl-Lysine; Glutaminyl-Lysyl-Tryptophan; Glutaminyl-Prolyl-Glutamate; Glutaminyl-Tryptophanyl-Glutamate; Glutaminyl-Tyrosyl-Leucine; Glutaminyl-Arginyl-Leucine; Glutaminyl-Asparaginyl-Leucine; Glutamyl-Glutamate; Glutamyl-Isoleucyl-Lysine; Glutamyl-Leucine; Glutamyl-Methionine; Glutamyl-Methioninyl-Histidine; Glutamyl-Threonine; Glutamyl-Threonyl-Lysine; Glutamyl-Tryptophanyl-Alanine; Glycyl-Histidyl-Asparagine; Glycyl-Histidyl-Lysine; Glycyl-Lysyl-Cysteine; Glycyl-Lysyl-Phenylalanine; Glycyl-Tyrosyl-Lysine; Glycyl-Valyl-Histidine; Histidyl-Arginyl-Cysteine; Histidyl-Arginyl-Serine; Histidyl-Aspartate; Histidyl-Cystyl-Cysteine; Histidyl-Glutaminyl-Alanine; Histidyl-Glutamate; Histidyl-Glutamyl-Glutamine; Histidyl-Lysyl-Lysine; Histidyl-Histidyl-Lysine; Histidyl-Lysyl-Alanine; Histidyl-Lysyl-Glutamate; Histidyl-Lysyl-Isoleucine; Histidyl-Lysyl-Threonine; Histidyl-Lysyl-Valine; Histidyl-Methionine; Histidyl-Methionyl-Glutamine; Histidyl-Phenylalanyl-Arginine; Histidyl-Prolyl-Lysine; Histidyl-Tryptophanyl-Histidine; Isoleucyl-Arginyl-Isoleucine; Isoleucyl-Asparaginyl-Histidine; Isolecyl-Aspartate; Isolecyl-Glutaminyl-Glutamate; Isolecyl-Glycyl-Arginine; Isolecyl-Prolyl-Lysine; Isolecyl-Seryl-Arginine; Isolecyl-Tryptophanyl-Tyrosine; Leucyl-Alanyl-Arginine; Leucyl-Asparaginyl-Aspartate; Leucyl-Aspartyl-Lysine; Leucyl-Leucyl-Tryptophan; Leucyl-Proline; Leucyl-Prolyl-Arginine; Leucyl-Seryl-Tryptophan; Leucyl-Tryptophan; Leucyl-Tryptophanyl-Arginine; Leucyl-Tyrosyl-Tyrosine; Leucyl-Valine; Lysyl-Arginyl-Leucine.
Boundary reactions, extracellular, both ways: Lysyl-Cysteinyl-Histidine; Lysyl-Glutaminyl-Phenylalanine; Lysyl-Glutamyl-Glutamate; Lysyl-Lysyl-Lysine; Lysyl-Phenylalanyl-Isoleucine; Lysyl-Tryptophanyl-Arginine; Lysyl-Tyrosyl-Isoleucine; Lysyl-Valyl-Phenylalanine; Lysyl-Valyl-Tryptophan; Methionyl-Arginyl-Leucine; Methionyl-Asparaginyl-Tyrosine; Methionyl-Glutaminyl-Tyrosine; Methionyl-Glycyl-Arginine; Methionyl-Histidyl-Lysine; Methionyl-Methionyl-Isoleucine; Methionyl-Phenylalanyl-Arginine; Methionyl-Tryptophanyl-Phenylalanine; Phenylalanyl-Asparaginyl-Methionine; Phenylalanyl-Aspartate; Phenylalanyl-Glutaminyl-Phenylalanine; Phenylalanyl-Leucine; Phenylalanyl-Leucyl-Aspartate; Phenylalanyl-Leucyl-Histidine; Phenylalanyl-Lysyl-Alanine; Phenylalanyl-Lysyl-Proline; Phenylalanyl-Phenylalanine; Phenylalanyl-Phenylalaninyl-Asparagine; Phenylalanyl-Phenylalaninyl-Threonine; Phenylalanyl-Prolyl-Arginine; Phenylalanyl-Seryl-Tryptophan; Phenylalanyl-Threonyl-Lysine; Phenylalanyl-Tryptophanyl-Leucine; Phenylalanyl-Tyrosine; Phenylalanyl-Tyrosinyl-Glutamine; Phenylalanyl-Tyrosinyl-Lysine; Prolyl-Arginyl-Aspartate; Prolyl-Arginyl-Cysteine; Prolyl-Asparaginyl-Cysteine; Prolyl-Cysteine; Prolyl-Glutaminyl-Proline; Prolyl-Glutamatsyl-Lysine; Prolyl-Histidine; Prolyl-Histidyl-Tyrosine; Prolyl-Leucyl-Arginine; Prolyl-Lysyl-Proline; Prolyl-Phenylalanine; Prolyl-Prolyl-Arginine; Prolyl-Prolyl-Proline; Prolyl-Tryptophanyl-Lysine; Prolyl-Tryptophanyl-Threonine; Prolyl-Valyl-Glutamine; Seryl-Arginyl-Alanine; Seryl-Arginyl-Tryptophan; Seryl-Cysteinyl-Arginine; Seryl-Glycyl-Glutamate; Seryl-Lysyl-Histidine; Seryl-Phenylalanyl-Lysine; Seryl-Tryptophanyl-Histidine; Threonyl-Arginyl-Tyrosine; Threonyl-Asparaginyl-Tyrosine; Threonyl-Glutaminyl-Glutamate; Threonyl-Glutaminyl-Tyrosine; Threonyl-Histidinyl-Histidine; Threonyl-Isoleucyl-Arginine; Threonyl-Methionyl-Arginine; Threonyl-Phenylalanyl-Arginine; Threonyl-Seryl-Arginine; Threonyl-Threonyl-Arginine; Threonyl-Tyrosyl-Methionine; Tryptophanyl-Alanyl-Proline; Tryptophanyl-Arginyl-Alanine; Tryptophanyl-Aspartyl-Aspartate; Tryptophanyl-Glutaminyl-Glutamine; Tryptophanyl-Glutamyl-Glycine; Tryptophanyl-Glutamyl-Leucine; Tryptophanyl-Glutamyl-Proline; Tryptophanyl-Glutamyl-Tyrosine; Tryptophanyl-Glycyl-Leucine; Tryptophanyl-Glycyl-Phenylalanine; Tryptophanyl-Glycyl-Valine; Tryptophanyl-Histidyl-Methionine; Tryptophanyl-Isoleucyl-Lysine; Tryptophanyl-Isoleucyl-Tryptophan; Tryptophanyl-Leucyl-Valine; Tryptophanyl-Lysine; Tryptophanyl-Methionyl-Arginine; Tryptophanyl-Methionyl-Valine; Tryptophanyl-Phenylalanine; Tryptophanyl-Prolyl-Glycine; Tryptophanyl-Prolyl-Leucine; Tryptophanyl-Prolyl-Valine; Tryptophanyl-Seryl-Tyrosine; Tryptophanyl-Threonyl-Glutamate; Tryptophanyl-Threonyl-Isoleucine; Tryptophanyl-Threonyl-Tyrosine; Tryptophanyl-Tyrosyl-Glutamine; Tryptophanyl-Tyrosyl-Tyrosine; Tryptophanyl-Valyl-Aspartate; Tyrosyl-Alanine; Tyrosyl-Alaninyl-Phenylalanine; Tyrosyl-Arginyl-Glutamate; Tyrosyl-Arginyl-Serine; Tyrosyl-Aspartyl-Arginine; Tyrosyl-Cysteinyl-Glycine; Tyrosyl-Cysteinyl-Threonine; Tyrosyl-Glutamate; Tyrosyl-Leucyl-Arginine; Tyrosyl-Phenylalanyl-Tyrosine; Tyrosyl-Threonine; Tyrosyl-Tryptophanyl-Phenylalanine; Tyrosyl-Tyrosine; Tyrosyl-Valyl-Methionine; Valyl-Arginyl-Glycine; Valyl-Histidyl-Asparagine; Valyl-Leucyl-Phenylalanine; Valyl-Lysyl-Tyrosine; Valyl-Phenylalanyl-Arginine; Valyl-Prolyl-Tryptophan; Valyl-Seryl-Arginine; Valyl-Tryptophanyl-Phenylalanine; Valyl-Tryptophanyl-Valine; Valyl-Valine; Tryptophanyl-Glycyl-Aspartate; SM pool; Hexanoate (N-C6:0); L-Homocystine; core 4; F1alpha; glcnac-alpha-1,4-core 1; de-Fuc form of PA6 (wo peptide linkage); lipoamide; N-acetylgalactosamine; N-acetylneuraminate; creatine-phosphate; cis-aconitate; azelaic acid; O-methylhippurate; glycogenin; 3alpha,7alpha-dihydroxy-5beta-cholestanate; 3alpha,7alpha,12alpha-trihydroxy-5beta-cholestanate; 5beta-cholestane-3alpha,7alpha,26-triol; 7alpha-hydroxycholest-4-en-3-one; 7alpha,12alpha-dihydroxycholest-4-en-3-one; 7-Ketolithocholate; 2-oxobutyrate; Glutarate; D-gluconic acid; fumarate; Glycylleucine; Glycyl-Phenylalanine.
Boundary reactions, extracellular, both ways: Glycylproline; malate; PPi; indoleacetate; NH4+; galactitol; D-glucarate; glucuronate; maltohexaose; putrescine; spermidine; xanthine; 4-hydroxybenzoate; 3,4-dihydroxyphenylacetate; phenylpyruvate; tyramine; 2-hydroxyphenylacetate; lanosterol; vanillylmandelate; glyoxalate; 2-methylbutyrylglycine; 3-methylcrotonoylglycine; isovalerylglycine; N-Acetyl-Tyrosine; Succinylacetone; Vanil-Lactate; N-Acetylvanilalanine; 2-Hydroxy-3-Methyl-Valerate; 2-Hydroxy-Isovalerate; 2-Methyl-3-Hydroxy-Butyrate; 2-Methyl-3-Hydroxy-Valerate; 3-Hydroxy-3-Methyl-Glutarate; 3-Methyl-Glutaconate; 3-Methyl-Glutarate; Propionyl-Glycine; Mevalonate-Lactone; Tiglyl Glycine; 3-Hydroxy-Glutarate; Glutaconate; 3-Hydroxyisovaleric Acid; 3-Hydroxy-Adipate; 3-Hydroxy-Sebacic Acid; 3-Hydoxy-Suberic Acid; 5-Hydroxyhexanoic Acid; 7-Hydroxy-Octanoate; Ethylmalonic Acid; Hexanoyl-Glycine; Methyl-Succinate; Suberyl-Glycine; 4-Hydroxy-Butyrate; 2-Hydroxy-Isocaproate; 2-Hydroxy-Glutarate; 7Z,10Z-Hexadecadienoic Acid; (Z,Z,Z)-7,10,13-Hexadecatrienoic Acid; Trans-Delta-2-Heptadecanoic Acid; Trans,Cis,Cis-2,11,14-Eicosatrienoic Acid; 5,8,11,14,17-Eicosapentenoic Acid; isobutyrylglycine; N-acetyl-L-cysteine; 4-coumarate; succinate semialdehyde; 15(R)-HEPE; ecgonine-methyl ester; 12-hydroxy-arachidonate; 18-hydroxy-arachidonate; squalene; 5-guanidino-2-oxopentanoate; 4-androstene-3,17-dione; dehydroepiandrosterone; 16alpha-hydroxydehydroepiandrosterone; 5alpha-androstane-3,17-dione; 5alpha-androstane-3alpha,17beta-diol; estrone; 2-hydroxyestrone; 2-hydroxyestradiol-17beta; 2-methoxyestrone; 2-methoxyestradiol-17beta; 21-hydroxyallopregnanolone; 11-deoxycortisol; 11-deoxycorticosterone; pregnenolone; allopregnanolone; 17alpha-hydroxyprogesterone; 17alpha-hydroxypregnenolone; 5alpha-pregnane-3,20-dione; cholesterol-ester-palm; pregnenolone sulfate; 17alpha-hydroxypregnenolone sulfate; 24-hydroxycholesterol; 26-hydroxycholesterol; 25-hydroxycholesterol; desmosterol; cholesterol-sulfate; 3-iodo-L-tyrosine; 3,5-diiodo-L-tyrosine; 13-cis-retinoate; 9-cis-retinoate; 2,5-dihydroxybenzoate; 3,4-dihydroxymandelate; formyl-N-acetyl-5-methoxykynurenamine; peroxynitrite; (18R)-HEPE; 5(S)-HEPE; 5,15-DiHETE; 15-deoxy-prostaglandin J2; 11-dehydro-thromboxane B2; 4-hydroxy-2-nonenal; homocysteine-thiolactone; gamma-glutamyl-cysteine; N8-acetylspermidine; 5-methoxytryptophol; melatonin; 6-hydroxymelatonin; tryptamine; picolinic acid; N-methylsalsolinol; salsolinol; uroporphyrin I; N-methylhistamine; porphobilinogen; 1,3-diaminopropane; methylamine; propane-1,2-diol; S-adenosylmethioninamine; L-xylulose; D-xylulose; malonic-dialdehyde; sphingosine; hexadecenoylcarnitine(9); imidazole-4-acetate; 5-hydroxytryptophol; 5,10-methylene-THF; protoporphyrin; aminoacetone; quinonoid dihydrobiopterin; sphinganine; selenomethionine; N1-acetylspermidine; calcitriol; pristanic acid; 12,13-hydroxyoctadec-9(z)-enoate; 9,10-hydroxyoctadec-12(Z)-enoate; fructose-1,6-bisphosphate; cocaine; 5-amino-2-oxopentanoic acid; apoB100; apoC1; apoC2; apoC3; apoE.
Boundary reactions, extracellular, both ways: Dopamine 4-O-Sulphate; Dopamine-4-O-Glucuronide; Dopamine-3-O-Glucuronide; 4-S-Glutathionyl-5,6-Dihydroxyindoline; 5-S-Cysteinyldopamine; 5-S-glutathionyl-dopamine; 6,7-dihydroxy-1,2,3,4-tetrahydroisoquinoline; 1,2-dehydrosalsolinol; GD3; glucosylceramide pool; GM3; CMP-N-acetylneuraminate; GD2; GD1a; 3,4-Dihydroxyphenylethanol; PI pool; 12(S)-HHT; 5-S-glutathionyl-L-dopa; 5-S-Cysteinylglycine Dopa; 5-S-cysteinyldopa; Galactosyl Glucosyl Ceramide; GA1; Ganglioside Gm1; GM1b; GD1b; GT1b; NADH; 12-Dehydrocholic acid; 12-Oxodeoxycholic acid; 12oxo-3alpha,7alpha-Dihydroxy-5beta-cholan-24-oic acid; 3-Dehydrochenodeoxychollyc acid; 7oxo-3alpha-hydroxy-5beta-cholan-24-oic acid; 3-Dehydrocholic acid; 3oxo-7alpha,12alpha-Dihydroxy-5beta-cholan-24-oic acid; 3-dehydro-Deoxycholate; 3-dehydro-Lithocholate; 7-Dehydrochenodeoxycholic acid; 7oxo-3alpha-hydroxy-5beta-cholan-24-oic acid; 7-Dehydrocholic acid; 7-Oxodeoxycholic acid; 7oxo-3alpha,12alpha-Dihydroxy-5beta-cholan-24-oic acid; Cholic acid-24glucuronide, CA-24G; Cholic acid 3-sulfate; Chenodeoxycholic acid-24glucuronide, CDCA-24G; Chenodeoxycholic acid-3glucuronide, CDCA-3G; Coprostanol; Deoxycholic acid-24glucuronide, CDA-24G; Deoxycholic acid-3glucuronide, CDA-3G; Deoxycholic acid 3-sulfate; Glycocholic acid 3-sulfate; Glycochenodeoxycholic acid 3-sulfate; Glycodeoxycholic acid 3-sulfate; Glycoursodeoxycholic acid 3-sulfate; Hyocholic acid-24glucuronide, HCA-24G; Hyocholic acid-6glucuronide, HCA-6G; Hyodeoxycholic acid-24glucuronide, HDCA-24G; Hyodeoxycholic acid-6glucuronide, HDCA-6G; Hyocholic acid; gamma-Muricholate; Isochenodeoxycholic acid; 3beta,7alpha-Dihydroxy-5beta-cholanic acid; Isochenodeoxycholic acid; 3beta,7alpha,12alpha-Trihydroxy-5beta-cholanic acid; Lithocholic acid-24glucuronide, CDCA-24G; Lithocholic acid-3glucuronide, CDCA-3G; Lithocholic acid 3-sulfate; Taurocholic acid 3-sulfate; Taurochenodeoxycholic acid 3-sulfate; Taurodeoxycholic acid 3-sulfate; Taurohyocholic acid; N-(3alpha,6alpha,7alpha-Trihydroxy-5beta-cholan-24-oyl)taurine; Tauroursodeoxycholic acid 3-sulfate; Ursocholic acid; 3alpha,7beta,12alpha-Trihydroxy-5beta-cholan-24-oic acid; 3alpha,7beta,12alpha-Trihydroxy-5beta-cholanic acid; 7beta-Hydroxyisocholic acid; 7-Epicholic acid; Ursodeoxycholic acid 3-sulfate; 12-HT or M-VI, 12-hydroxy tacrolimus; 13,31-O-Didesmethyl-tacrolimus; 13-O-desmethyl tacrolimus, 13-DMT or M-I; 1,4-Dihydroxy-midazolam; 13,15-O-didesmethyl tacrolimus; 15,31-O-Didesmethyl-tacrolimus; 15-DMT or M-III, 15-O-desmethyl tacrolimus; 1-hydroxy S-ibuprofen; 1-hydroxy S-ibuprofen-glucuronide; 1'-OH-midazolam-glucuronide; 1'-OH-midazolam; 2-hydroxy-atorvastatin-acid / ortho-hydroxy-atorvastatin acid; 2-hydroxy-atorvastatin-acyl-glucuronide; 2-hydroxy-atorvastatin-lactone / ortho-hydroxy-atorvastatin lactone; 2-hydroxy-atorvastatin-lactone-glucuronide; 2-hydroxy-R-ibuprofen; 2-hydroxy-S-ibuprofen; 2-hydroxy S-ibuprofen-glucuronide; 31-DMT or M-II, 31-O-desmethyl tacrolimus; 3'-alpha,5'beta-dihydroxy-pravastatin / 3'-alpha5'beta6'beta-trihydroxy pravastatin; 3',5'-dihydrodiol-simvastatin-lactone form; 3-hydroxy R-ibuprofen; 3-hydroxy S-ibuprofen; 3-hydroxy S-ibuprofen-glucuronide; 3''-hydroxy-lovastatin acid form; 3'-S-hydroxy-pravastatin; 3'-S-hydroxy-pravastatin-tetranor; 3'-hydroxy-simvastatin-acid form; 3-alpha-iso-pravastatin; 3-hydroxy-acetaminophen; 4-beta-OH-gliclazide; 4-hydroxy-atorvastatin-acid / para-hydroxy-atorvastatin acid; 4-hydroxy-atorvastatin-lactone / para-hydroxy-atorvastatin lactone; 4-OH-midazolam-glucuronide; 4-OH-midazolam; 3-keto-5,6,-dihydroxy-pravastatin; 5,6-epoxy-3-alpha-iso-pravastatin; 5-hydroxy-fluvastatin; 5-hydroxy-fluvastatin-glucuronide; 6-alpha-OH-gliclazide; 6-beta-OH-gliclazide; 6-beta-OH-gliclazide-glucuronide; 6'-beta-carboxy-simvastatin-acid form; 6-epipravastatin; 6'-beta-hydroxy-lovastatin lactone form; 6'-beta-hydroxy-methyl-simvastatin-acid form; 6'-beta-hydroxy simvastatin acid; 6'-exomethylene-lovastatin-acid form; 6'-exomethylene-lovastatin lactone form; 6-hydroxy-fluvastatin; 6-hydroxy-fluvastatin-glucuronide; 7-alpha-OH-gliclazide; 7-beta-OH-gliclazide; 7-beta-OH-gliclazide-glucuronide; 7-hydroxy-3-alpha-iso-pravastatin; acetaminophen/paracetamol; Acetaminophen glucuronide; acetaminophen-glutathione-conjugate; allopurinol; AM19 (cyclosporine); AM1A4N (cyclosporine); AM1Ac (cyclosporine); AM1A (cyclosporine); AM1AL (cyclosporine); AM1c4N9 (cyclosporine); AM1c9 (cyclosporine); AM1c (cyclosporine); AM1c-glucuronide (cyclosporine); AM1 (cyclosporine); AM4N9 (cyclosporine); AM4N (cyclosporine); AM9 (cyclosporine); atorvastatin-acid; atorvastatin-lactone; R-carboxy ibuprofen; S-carboxy ibuprofen; S-carboxy ibuprofen glucuronide; carboxy-gliclazide; cerivastatin; cerivastatin-M1; cerivastatin-M23; cerivastatin-M24; cyclosporine; cyclosporine-sulphate; cysteine-conjugate-acetaminophen; deoxy-fluvastatin-dinor; N-desisopropyl-fluvastatin.
Boundary reactions, extracellular, both ways: dehydro-gliclazide; desacyl dehydro-pravastatin; 31-O-Desmethyl,19-Hydroxy,37, 39-Epoxy-tacrolimus; fluvastatin; des-isopropyl-dihydro-fluvastatin-tetranor; des-isopropyl-dihydro-fluvastatin-tetranor-glucuronide; glucuronide-conjugate of 3-methoxy-acetaminophen; Gliclazide; glucuronide-thiomethyl-acetaminophen conjugate; ibuprofen-R; ibuprofen-S; ibuprofen acyl glucuronide; 3'-hydroxy-iso-delta-4',5'-hydroxy acid form of lovastatin; Losartan-E3174/ losartan-M6; Losartan; Losartan-N1-glucuronide; Losartan-M1; Losartan-M2; Losartan-M4 (glucuronide derivative); Losartan-M5; Losartan-N2-glucuronide / Losartan-M7; lovastatin lactone form; Midazolam; Midazolam-glucuronide; acetaminophen-mercapturate-conjugate/N-acetyl-cysteine-acetaminophen; Methyl-hydroxy-gliclazide; N-desmethyl-rosuvastatin; acid metabolite of nifedipine; lactone form of nifedipine; Nitropyridine metabolite of nifedipine; hydroxy metabolite of nifedipine; oxypurinol; oxypurinol-1-riboside; oxypurinol-7-riboside; des-isoproylpropionic-acid-fluvastatin; pitavastatin; pitavastatin-lactone; pitavastatin-M3; pravastatin; pravastatin glucuronide; rosuvastatin; rosuvastatin-5S-lactone; sulphate-conjugate-3-methoxy-acetaminophen; simvastatin lactone form; simvastatin dihydroxy acid form; sulphate-conjugate of thiomethyl-acetaminophen; sulphate-conjugate-acetaminophen; Tacrolimus; taurine conjugate of S-ibuprofen; threo-isomer of fluvastain; trans-lactone-fluvastatin; Torasemide; Torasemide-M1; Torasemide-M3; Torasemide-M5; triol metabolite of pravastatin; thiomethyl-sulphoxide-acetaminophen-glucuronide; thiomethyl-sulphoxide-acetaminophen-sulphate; lovastatin-hydroxyacid form; pitavastatin-M13; 1-alpha,25-dihydroxyvitamin D2; 2-arachidonoylglycerol; TAG-chylomicron pool; 1,2-diacylglycerol-chylomicron pool; fatty acid-chylomicron pool; 1-acylglycerol-chylomicron pool; 1,2-diacylglycerol-VLDL pool; fatty acid-VLDL pool; 1-acylglycerol-VLDL pool; fatty acid-uptake pool; (10Z)-heptadecenoic acid; (11Z,14Z)-eicosadienoic acid; (11Z,14Z,17Z)-eicosatrienoic acid; (13Z)-eicosenoic acid; (13Z)-octadecenoic acid; (13Z,16Z)-docosadienoic acid; (7Z)-octadecenoic acid; (7Z)-tetradecenoic acid; 10,13,16,19-docosatetraenoic acid; 10,13,16-docosatriynoic acid; 12,15,18,21-tetracosatetraenoic acid; 13,16,19-docosatrienoic acid; 7-palmitoleic acid; 8,11-eicosadienoic acid; 9-eicosenoic acid; 9-heptadecylenic acid; cis-cetoleic acid; heneicosanoic acid; mead acid; nonadecylic acid; physeteric acid; tricosanoic acid; tridecylic acid; ximenic acid; activation-ppara; bile-PC pool; carbonate; retinyl palmitate; guanidine; metformin.
Boundary reactions, cytosol, enters the system: prot_pool.